One subsystem of Lactobacillus sp. UMNPBX1 (Tjmoutinho/Lactobacillus), a genome-scale metabolic model of Lactobacillus sp. UMNPBX1: 4 reactions and 3 genes.
The model file names no subsystems; reactions are grouped by the subsystem or pathway that their identifiers have in BiGG, VMH, KEGG or MetaCyc, so a group may be only a fragment of its pathway.

1. L-tyrosine carboxy-lyase (tyramine-forming), EC 4.1.1.25, 4.1.1.28
   H+ + L-Tyrosine -> CO2 + Tyramine  (cytosol)
   Genes: 2042046_._3_._peg_._1779

2. 3,4-Dihydroxy-L-phenylalanine carboxy-lyase, EC 4.1.1.25, 4.1.1.28
   H+ + L-Dopa <-> CO2 + Dopamine  (cytosol)
   Genes: 2042046_._3_._peg_._1779

3. 4-Hydroxyphenylpyruvate:oxygen oxidoreductase (decarboxylating), EC 1.2.3.13
   O2 + 2 p-hydroxyphenylpyruvate <-> 2 CO2 + 2 4-Hydroxyphenylacetate  (cytosol)
   Genes: 2042046_._3_._peg_._1064

4. 3,4-Dihydroxyphenylethyleneglycol:NAD+ oxidoreductase, EC 1.1.1.1
   NAD + 3,4-Dihydroxyphenylethyleneglycol <-> NADH + H+ + 3,4-Dihydroxymandelaldehyde  (cytosol)
   Genes: 2042046_._3_._peg_._564

Subsystem: Tyrosine metabolism